One subsystem of Lactobacillus salivarius strain ZLS006 (Tjmoutinho/Lactobacillus), a genome-scale metabolic model of Ligilactobacillus salivarius: 12 reactions and 12 genes.
The model file names no subsystems; reactions are grouped by the subsystem or pathway that their identifiers have in BiGG, VMH, KEGG or MetaCyc, so a group may be only a fragment of its pathway.

1. Methylthioadenosine methylthioribohydrolase, EC 3.2.2.16, 3.2.2.9
   H2O + 5-Methylthioadenosine <=> Adenine + 5-Methylthio-D-ribose  (cytosol)
   Genes: 1624__SBML_DOTOSBML_DOT__peg_._930 and 1624__SBML_DOTOSBML_DOT__peg_._930

2. S-Adenosyl-L-homocysteine homocysteinylribohydrolase, EC 3.2.2.9
   H2O + S-Adenosyl-homocysteine <=> Adenine + S-Ribosylhomocysteine  (cytosol)
   Genes: 1624__SBML_DOTOSBML_DOT__peg_._930 and 1624__SBML_DOTOSBML_DOT__peg_._930

3. O-acetyl-L-homoserine acetate-lyase (L-homocysteine forming)
   H2S2O3 + O-Acetyl-L-homoserine + trdrd => Acetate + H+ + Sulfite + Homocysteine + trdox  (cytosol)
   Genes: 1624__SBML_DOTOSBML_DOT__peg_._28

4. S-Adenosyl-L-methionine:L-homocysteine S-methyltransferase, EC 2.1.1.10
   S-Adenosyl-L-methionine + Homocysteine => S-Adenosyl-homocysteine + L-Methionine + H+  (cytosol)
   Genes: 1624__SBML_DOTOSBML_DOT__peg_._66

5. ATP:L-methionine S-adenosyltransferase, EC 2.5.1.6
   H2O + ATP + L-Methionine => Phosphate + PPi + S-Adenosyl-L-methionine + H+  (cytosol)
   Genes: 1624__SBML_DOTOSBML_DOT__peg_._1393

6. 2-keto-4-methylthiobutyrate transamination, EC 2.6.1.5, 2.6.1.57
   L-Glutamate + 4-methylthio 2-oxobutyrate <=> 2-Oxoglutarate + L-Methionine  (cytosol)
   Genes: 1624__SBML_DOTOSBML_DOT__peg_._1964

7. 3-Mercaptolactate:NAD+ oxidoreductase, EC 1.1.1.27
   NAD + 3-Mercaptolactate <=> NADH + H+ + Mercaptopyruvate  (cytosol)
   Genes: 1624__SBML_DOTOSBML_DOT__peg_._1096 or 1624__SBML_DOTOSBML_DOT__peg_._167 or 1624__SBML_DOTOSBML_DOT__peg_._392

8. Succinyl-CoA:L-homoserine O-succinyltransferase, EC 2.3.1.46
   Succinyl-CoA + L-Homoserine => CoA + O-Succinyl-L-homoserine  (cytosol)
   Genes: 1624__SBML_DOTOSBML_DOT__peg_._27 or 1624__SBML_DOTOSBML_DOT__peg_._47

9. O4-succinyl-L-homoserine:hydrogen sulfide S-(3-amino-3-carboxypropyl)transferase, EC 2.5.1.-, 2.5.1.48
   H2S + O-Succinyl-L-homoserine => Succinate + Homocysteine  (cytosol)
   Genes: 1624__SBML_DOTOSBML_DOT__peg_._28

10. O3-acetyl-L-serine:hydrogen-sulfide 2-amino-2-carboxyethyltransferase, EC 2.5.1.47, 2.5.1.65
   H2S + O-Acetyl-L-serine => Acetate + L-Cysteine  (cytosol)
   Genes: 1624__SBML_DOTOSBML_DOT__peg_._46

11. L-Cysteine hydrogen-sulfide-lyase (deaminating; pyruvate-forming), EC 4.1.99.1, 4.4.1.1, 4.4.1.28
   H2O + L-Cysteine => NH3 + Pyruvate + H+ + H2S  (cytosol)
   Genes: 1624__SBML_DOTOSBML_DOT__peg_._1801

12. O-acetyl-L-homoserine:hydrogen sulfide S-(3-amino-3-carboxypropyl)transferase, EC 2.5.1.49, 4.2.99.10
   H2S + O-Acetyl-L-homoserine => Acetate + Homocysteine  (cytosol)
   Genes: 1624__SBML_DOTOSBML_DOT__peg_._28

Subsystem: Cysteine and methionine metabolism